EMBL GEMs Helicobacter bilis AAQJH: Purine and Pyrimidine Biosynthesis
Organism: Helicobacter bilis AAQJH
17 reactions and 16 genes.
The model file names no subsystems; reactions are grouped by the subsystem or pathway that their identifiers have in BiGG, VMH, KEGG or MetaCyc, so a group may be only a fragment of its pathway.

1. Adenylosuccinate synthase (ADSS), EC 6.3.4.4
   L-Aspartate + GTP + IMP → N6-(1,2-Dicarboxyethyl)-AMP + GDP + 2 H+ + Phosphate  (cytosol)
   Genes: WP_077387926.1

2. Adenylsuccinate lyase (ADSL1r), EC 4.3.2.2
   N6-(1,2-Dicarboxyethyl)-AMP ⇌ AMP + Fumarate  (cytosol)
   Genes: WP_077389234.1

3. Adenylosuccinate lyase (ADSL2r), EC 4.3.2.2
   (S)-2-[5-Amino-1-(5-phospho-D-ribosyl)imidazole-4-carboxamido]succinate ⇌ 5-Amino-1-(5-Phospho-D-ribosyl)imidazole-4-carboxamide + Fumarate  (cytosol)
   Genes: WP_077389234.1

4. Phosphoribosylaminoimidazolecarboxamide formyltransferase (AICART), EC 2.1.2.3
   10-Formyltetrahydrofolate + 5-Amino-1-(5-Phospho-D-ribosyl)imidazole-4-carboxamide ⇌ 5-Formamido-1-(5-phospho-D-ribosyl)imidazole-4-carboxamide + 5,6,7,8-Tetrahydrofolate  (cytosol)
   Genes: WP_077388911.1

5. IMP cyclohydrolase (IMPC), EC 3.5.4.10
   H2O + IMP ⇌ 5-Formamido-1-(5-phospho-D-ribosyl)imidazole-4-carboxamide  (cytosol)
   Genes: WP_077388911.1

6. Phosphoribosylglycinamide formyltransferase (GARFT), EC 2.1.2.2
   10-Formyltetrahydrofolate + N1-(5-Phospho-D-ribosyl)glycinamide ⇌ N2-Formyl-N1-(5-phospho-D-ribosyl)glycinamide + H+ + 5,6,7,8-Tetrahydrofolate  (cytosol)
   Genes: WP_077388840.1

7. Phosphoribosylformylglycinamidine synthase (PRFGS), EC 6.3.5.3
   ATP + N2-Formyl-N1-(5-phospho-D-ribosyl)glycinamide + L-Glutamine + H2O → ADP + 2-(Formamido)-N1-(5-phospho-D-ribosyl)acetamidine + L-Glutamate + H+ + Phosphate  (cytosol)
   Genes: WP_077389725.1

8. Phosphoribosylaminoimidazole synthase (PRAIS), EC 6.3.3.1
   ATP + 2-(Formamido)-N1-(5-phospho-D-ribosyl)acetamidine → ADP + 5-amino-1-(5-phospho-D-ribosyl)imidazole + 2 H+ + Phosphate  (cytosol)
   Genes: WP_077388554.1

9. Aspartate carbamoyltransferase (ASPCT), EC 2.1.3.2
   L-Aspartate + Carbamoyl phosphate → N-Carbamoyl-L-aspartate + H+ + Phosphate  (cytosol)
   Genes: WP_077388118.1

10. Dihydroorotase (DHORTS), EC 3.5.2.3
   (S)-Dihydroorotate + H2O ⇌ N-Carbamoyl-L-aspartate + H+  (cytosol)
   Genes: WP_077388072.1 and WP_077388140.1

11. IMP dehydrogenase (IMPD), EC 1.1.1.205
   H2O + IMP + Nicotinamide adenine dinucleotide → H+ + Nicotinamide adenine dinucleotide - reduced + Xanthosine 5'-phosphate  (cytosol)
   Genes: WP_077389877.1

12. GMP synthase (GMPS2), EC 6.3.5.2
   ATP + L-Glutamine + H2O + Xanthosine 5'-phosphate → AMP + L-Glutamate + GMP + 2 H+ + Diphosphate  (cytosol)
   Genes: WP_077388095.1

13. Orotidine-5'-phosphate decarboxylase (OMPDC), EC 4.1.1.23
   H+ + Orotidine 5'-phosphate → CO2 + UMP  (cytosol)
   Genes: WP_077388862.1

14. Orotate phosphoribosyltransferase (ORPT), EC 2.4.2.10
   Orotidine 5'-phosphate + Diphosphate ⇌ Orotate + 5-Phospho-alpha-D-ribose 1-diphosphate  (cytosol)
   Genes: WP_077388605.1

15. Glutamine phosphoribosyldiphosphate amidotransferase (GLUPRT), EC 2.4.2.14
   L-Glutamine + H2O + 5-Phospho-alpha-D-ribose 1-diphosphate → L-Glutamate + Diphosphate + 5-Phospho-beta-D-ribosylamine  (cytosol)
   Genes: WP_077389457.1

16. Phosphoribosylglycinamide synthase (PRAGSr), EC 6.3.4.13
   ATP + Glycine + 5-Phospho-beta-D-ribosylamine ⇌ ADP + N1-(5-Phospho-D-ribosyl)glycinamide + H+ + Phosphate  (cytosol)
   Genes: WP_077387957.1

17. Phosphoribosylaminoimidazolesuccinocarboxamide synthase (PRASCSi), EC 6.3.2.6
   5-amino-1-(5-phospho-D-ribosyl)imidazole-4-carboxylate + L-Aspartate + ATP → (S)-2-[5-Amino-1-(5-phospho-D-ribosyl)imidazole-4-carboxamido]succinate + ADP + H+ + Phosphate  (cytosol)
   Genes: WP_077388489.1